One subsystem of ecModel (SysBioChalmers/EnzymeConstrained_humanModels), a genome-scale metabolic model of Homo sapiens: 3225 reactions and 348 genes (part 3 of 16).
The model file names no subsystems; reactions are grouped by the subsystem or pathway that their identifiers have in BiGG, VMH, KEGG or MetaCyc, so a group may be only a fragment of its pathway.

- acetate [extracellular] + retinoate [cytosol] => acetate [cytosol] + retinoate [extracellular]. (reversible), encoded by SLC16A8 or SLC16A6 or SLC16A7 or SLC16A3 or SLC16A1 or SLC16A4 or SLC16A5.
- acetate [cytosol] + retinoate [extracellular] => acetate [extracellular] + retinoate [cytosol]. Major Facilitator (Mfs) Tcdb:2.A.1.13.1 (reversible), encoded by SLC16A1.
- acetate [extracellular] + AKG [cytosol] => acetate [cytosol] + AKG [extracellular]. Major Facilitator (Mfs) Tcdb:2.A.1.13.1 (reversible), encoded by SLC16A1.
- AKG [extracellular] + formate [cytosol] => AKG [cytosol] + formate [extracellular]. Major Facilitator (Mfs) Tcdb:2.A.1.13.1, encoded by SLC16A1.
- AKG [cytosol] + formate [extracellular] => AKG [extracellular] + formate [cytosol]. HMR_6023, encoded by SLC16A8 or SLC16A6 or SLC16A7 or SLC16A3 or SLC16A1 or SLC16A4 or SLC16A5.
- AKG [extracellular] + propanoate [cytosol] => AKG [cytosol] + propanoate [extracellular]. Major Facilitator (Mfs) Tcdb:2.A.1.13.1, encoded by SLC16A1.
- AKG [cytosol] + propanoate [extracellular] => AKG [extracellular] + propanoate [cytosol]. HMR_6024, encoded by SLC16A8 or SLC16A6 or SLC16A7 or SLC16A3 or SLC16A1 or SLC16A4 or SLC16A5.
- acetoacetate [cytosol] + AKG [extracellular] => acetoacetate [extracellular] + AKG [cytosol]. Major Facilitator (Mfs) Tcdb:2.A.1.13.1, encoded by SLC16A1.
- acetoacetate [extracellular] + formate [cytosol] => acetoacetate [cytosol] + formate [extracellular]. (reversible), encoded by SLC16A8 or SLC16A6 or SLC16A7 or SLC16A3 or SLC16A1 or SLC16A4 or SLC16A5.
- acetoacetate [cytosol] + L-lactate [extracellular] => acetoacetate [extracellular] + L-lactate [cytosol]. Major Facilitator (Mfs) Tcdb:2.A.1.13.1, encoded by SLC16A1.
- acetoacetate [extracellular] + propanoate [cytosol] => acetoacetate [cytosol] + propanoate [extracellular]. (reversible), encoded by SLC16A8 or SLC16A6 or SLC16A7 or SLC16A3 or SLC16A1 or SLC16A4 or SLC16A5.
- acetoacetate [cytosol] + L-lactate [extracellular] => acetoacetate [extracellular] + L-lactate [cytosol]. (reversible), encoded by SLC16A8 or SLC16A6 or SLC16A7 or SLC16A3 or SLC16A1 or SLC16A4 or SLC16A5.
- acetoacetate [extracellular] + retinoate [cytosol] => acetoacetate [cytosol] + retinoate [extracellular]. (reversible), encoded by SLC16A8 or SLC16A6 or SLC16A7 or SLC16A3 or SLC16A1 or SLC16A4 or SLC16A5.
- acetoacetate [cytosol] + AKG [extracellular] => acetoacetate [extracellular] + AKG [cytosol]. (reversible), encoded by SLC16A8 or SLC16A6 or SLC16A7 or SLC16A3 or SLC16A1 or SLC16A4 or SLC16A5.
- acetoacetate [extracellular] + butyrate [cytosol] => acetoacetate [cytosol] + butyrate [extracellular]. (reversible), encoded by SLC16A8 or SLC16A6 or SLC16A7 or SLC16A3 or SLC16A1 or SLC16A4 or SLC16A5.
- acetoacetate [cytosol] + butyrate [extracellular] => acetoacetate [extracellular] + butyrate [cytosol]. Major Facilitator (Mfs) Tcdb:2.A.1.13.1 (reversible), encoded by SLC16A1.
- acetoacetate [extracellular] + L-lactate [cytosol] => acetoacetate [cytosol] + L-lactate [extracellular]. Major Facilitator (Mfs) Tcdb:2.A.1.13.1 (reversible), encoded by SLC16A1.
- H+ [extracellular] + L-lactate [extracellular] => H+ [cytosol] + L-lactate [cytosol]. HMR_5998, encoded by SLC16A8 or SLC16A6 or SLC16A7 or SLC16A3 or SLC16A1 or SLC16A4 or SLC16A5.
- L-lactate [cytosol] + pyruvate [extracellular] => L-lactate [extracellular] + pyruvate [cytosol]. HMR_6018, encoded by SLC16A8 or SLC16A6 or SLC16A7 or SLC16A3 or SLC16A1 or SLC16A4 or SLC16A5.
- AKG [cytosol] + L-lactate [extracellular] => AKG [extracellular] + L-lactate [cytosol]. HMR_6026, encoded by SLC16A8 or SLC16A6 or SLC16A7 or SLC16A3 or SLC16A1 or SLC16A4 or SLC16A5.
- AKG [extracellular] + L-lactate [cytosol] => AKG [cytosol] + L-lactate [extracellular]. Major Facilitator (Mfs) Tcdb:2.A.1.13.1, encoded by SLC16A1.
- AKG [cytosol] + butyrate [extracellular] => AKG [extracellular] + butyrate [cytosol]. HMR_6027, encoded by SLC16A8 or SLC16A6 or SLC16A7 or SLC16A3 or SLC16A1 or SLC16A4 or SLC16A5.
- AKG [extracellular] + butyrate [cytosol] => AKG [cytosol] + butyrate [extracellular]. Major Facilitator (Mfs) Tcdb:2.A.1.13.1, encoded by SLC16A1.
- AKG [cytosol] + retinoate [extracellular] => AKG [extracellular] + retinoate [cytosol]. HMR_6028, encoded by SLC16A8 or SLC16A6 or SLC16A7 or SLC16A3 or SLC16A1 or SLC16A4 or SLC16A5.
- AKG [extracellular] + retinoate [cytosol] => AKG [cytosol] + retinoate [extracellular]. Major Facilitator (Mfs) Tcdb:2.A.1.13.1, encoded by SLC16A1.
- AKG [cytosol] + dehydroepiandrosterone sulfate [extracellular] => AKG [extracellular] + dehydroepiandrosterone sulfate [cytosol]. HMR 9623, encoded by SLC22A7 or SLC22A11.
- AKG [extracellular] + homovanillate [cytosol] => AKG [cytosol] + homovanillate [extracellular]. Transport of Homovanillate by Oat3, encoded by SLC22A8.
- AKG [cytosol] + 4-hydroxy-2-quinolinecarboxylic acid [extracellular] => 4-hydroxy-2-quinolinecarboxylic acid [cytosol] + AKG [extracellular]. Transport of Kynurenic Acid, encoded by SLC22A8.
- 4-hydroxy-2-quinolinecarboxylic acid [cytosol] + AKG [extracellular] => AKG [cytosol] + 4-hydroxy-2-quinolinecarboxylic acid [extracellular]. Transport of Kynurenic Acid (reversible), encoded by SLC22A8.
- AKG [cytosol] + 5-hydroxytryptophol [extracellular] => 5-hydroxytryptophol [cytosol] + AKG [extracellular]. Transport by Oat1/Oat3 into Extracellular Space, encoded by SLC22A8.
- 5-hydroxytryptophol [cytosol] + AKG [extracellular] => AKG [cytosol] + 5-hydroxytryptophol [extracellular]. Transport by Oat1/Oat3 into Extracellular Space (reversible), encoded by SLC22A8.
- 2-hydroxybutyrate [extracellular] + AKG [cytosol] => 2-hydroxybutyrate [cytosol] + AKG [extracellular]. (reversible), encoded by SLC16A8 or SLC16A6 or SLC16A7 or SLC16A3 or SLC16A1 or SLC16A4 or SLC16A5.
- AKG [extracellular] + 3-Hydroxy-Glutarate [cytosol] => AKG [cytosol] + 3-Hydroxy-Glutarate [extracellular]. Transport of 3-Hydroxy-Glutarate, Extracellular, Antiport, encoded by SLC22A8.
- AKG [cytosol] + 3-Hydroxy-Glutarate [extracellular] => AKG [extracellular] + 3-Hydroxy-Glutarate [cytosol]. Transport of 3-Hydroxy-Glutarate, Extracellular, Antiport (reversible), encoded by SLC22A8.
- AKG [extracellular] + 2-Hydroxy-Glutarate [cytosol] => AKG [cytosol] + 2-Hydroxy-Glutarate [extracellular]. Transport of 2-Hydroxy-Glutarate, Extracellular, Antiport, encoded by SLC22A8.
- AKG [cytosol] + 2-Hydroxy-Glutarate [extracellular] => AKG [extracellular] + 2-Hydroxy-Glutarate [cytosol]. Transport of 2-Hydroxy-Glutarate, Extracellular, Antiport (reversible), encoded by SLC22A8.
- AKG [extracellular] + Glutarate [cytosol] => AKG [cytosol] + Glutarate [extracellular]. Transport of Glutarate, Extracellular, Antiport, encoded by SLC22A8.
- AKG [cytosol] + Glutarate [extracellular] => AKG [extracellular] + Glutarate [cytosol]. Transport of Glutarate, Extracellular, Antiport (reversible), encoded by SLC22A8.
- AKG [extracellular] + pyruvate [cytosol] => AKG [cytosol] + pyruvate [extracellular]. (reversible), encoded by SLC16A8 or SLC16A6 or SLC16A7 or SLC16A3 or SLC16A1 or SLC16A4 or SLC16A5.
- AKG [cytosol] + formate [extracellular] => AKG [extracellular] + formate [cytosol]. Major Facilitator (Mfs) Tcdb:2.A.1.13.1 (reversible), encoded by SLC16A1.
- AKG [extracellular] + formate [cytosol] => AKG [cytosol] + formate [extracellular]. (reversible), encoded by SLC16A8 or SLC16A6 or SLC16A7 or SLC16A3 or SLC16A1 or SLC16A4 or SLC16A5.
- AKG [cytosol] + propanoate [extracellular] => AKG [extracellular] + propanoate [cytosol]. Major Facilitator (Mfs) Tcdb:2.A.1.13.1 (reversible), encoded by SLC16A1.
- AKG [extracellular] + propanoate [cytosol] => AKG [cytosol] + propanoate [extracellular]. (reversible), encoded by SLC16A8 or SLC16A6 or SLC16A7 or SLC16A3 or SLC16A1 or SLC16A4 or SLC16A5.
- acetoacetate [extracellular] + AKG [cytosol] => acetoacetate [cytosol] + AKG [extracellular]. Major Facilitator (Mfs) Tcdb:2.A.1.13.1 (reversible), encoded by SLC16A1.
- AKG [extracellular] + L-lactate [cytosol] => AKG [cytosol] + L-lactate [extracellular]. (reversible), encoded by SLC16A8 or SLC16A6 or SLC16A7 or SLC16A3 or SLC16A1 or SLC16A4 or SLC16A5.
- AKG [cytosol] + L-lactate [extracellular] => AKG [extracellular] + L-lactate [cytosol]. Major Facilitator (Mfs) Tcdb:2.A.1.13.1 (reversible), encoded by SLC16A1.
- AKG [extracellular] + butyrate [cytosol] => AKG [cytosol] + butyrate [extracellular]. (reversible), encoded by SLC16A8 or SLC16A6 or SLC16A7 or SLC16A3 or SLC16A1 or SLC16A4 or SLC16A5.
- AKG [cytosol] + butyrate [extracellular] => AKG [extracellular] + butyrate [cytosol]. Major Facilitator (Mfs) Tcdb:2.A.1.13.1 (reversible), encoded by SLC16A1.
- AKG [extracellular] + retinoate [cytosol] => AKG [cytosol] + retinoate [extracellular]. (reversible), encoded by SLC16A8 or SLC16A6 or SLC16A7 or SLC16A3 or SLC16A1 or SLC16A4 or SLC16A5.
- AKG [cytosol] + retinoate [extracellular] => AKG [extracellular] + retinoate [cytosol]. Major Facilitator (Mfs) Tcdb:2.A.1.13.1 (reversible), encoded by SLC16A1.
- pyruvate [extracellular] + retinoate [cytosol] => pyruvate [cytosol] + retinoate [extracellular]. Major Facilitator (Mfs) Tcdb:2.A.1.13.1, encoded by SLC16A1.
- formate [extracellular] + pyruvate [cytosol] => formate [cytosol] + pyruvate [extracellular]. (reversible), encoded by SLC16A8 or SLC16A6 or SLC16A7 or SLC16A3 or SLC16A1 or SLC16A4 or SLC16A5.
- formate [cytosol] + pyruvate [extracellular] => formate [extracellular] + pyruvate [cytosol]. HMR_6016, encoded by SLC16A8 or SLC16A6 or SLC16A7 or SLC16A3 or SLC16A1 or SLC16A4 or SLC16A5.
- formate [extracellular] + L-lactate [cytosol] => formate [cytosol] + L-lactate [extracellular]. HMR_6038, encoded by SLC16A8 or SLC16A6 or SLC16A7 or SLC16A3 or SLC16A1 or SLC16A4 or SLC16A5.
- formate [cytosol] + propanoate [extracellular] => formate [extracellular] + propanoate [cytosol]. HMR_6037, encoded by SLC16A8 or SLC16A6 or SLC16A7 or SLC16A3 or SLC16A1 or SLC16A4 or SLC16A5.
- butyrate [cytosol] + formate [extracellular] => butyrate [extracellular] + formate [cytosol]. HMR_6039, encoded by SLC16A8 or SLC16A6 or SLC16A7 or SLC16A3 or SLC16A1 or SLC16A4 or SLC16A5.
- butyrate [extracellular] + L-lactate [cytosol] => butyrate [cytosol] + L-lactate [extracellular]. HMR_6048, encoded by SLC16A8 or SLC16A6 or SLC16A7 or SLC16A3 or SLC16A1 or SLC16A4 or SLC16A5.
- butyrate [cytosol] + pyruvate [extracellular] => butyrate [extracellular] + pyruvate [cytosol]. HMR_6019, encoded by SLC16A8 or SLC16A6 or SLC16A7 or SLC16A3 or SLC16A1 or SLC16A4 or SLC16A5.
- butyrate [extracellular] + retinoate [cytosol] => butyrate [cytosol] + retinoate [extracellular]. Major Facilitator (Mfs) Tcdb:2.A.1.13.1, encoded by SLC16A1.
- butyrate [cytosol] + propanoate [extracellular] => butyrate [extracellular] + propanoate [cytosol]. HMR_6043, encoded by SLC16A8 or SLC16A6 or SLC16A7 or SLC16A3 or SLC16A1 or SLC16A4 or SLC16A5.
- butyrate [extracellular] + H+ [extracellular] => butyrate [cytosol] + H+ [cytosol]. Butyrate Transport via Proton Symport, Reversible, encoded by SLC16A1.
- butyrate [cytosol] + retinoate [extracellular] => butyrate [extracellular] + retinoate [cytosol]. HMR_6051, encoded by SLC16A8 or SLC16A6 or SLC16A7 or SLC16A3 or SLC16A1 or SLC16A4 or SLC16A5.
- butyrate [extracellular] + pyruvate [cytosol] => butyrate [cytosol] + pyruvate [extracellular]. (reversible), encoded by SLC16A8 or SLC16A6 or SLC16A7 or SLC16A3 or SLC16A1 or SLC16A4 or SLC16A5.
- butyrate [cytosol] + L-lactate [extracellular] => butyrate [extracellular] + L-lactate [cytosol]. Major Facilitator (Mfs) Tcdb:2.A.1.13.1, encoded by SLC16A1.
- butyrate [extracellular] + formate [cytosol] => butyrate [cytosol] + formate [extracellular]. (reversible), encoded by SLC16A8 or SLC16A6 or SLC16A7 or SLC16A3 or SLC16A1 or SLC16A4 or SLC16A5.
- butyrate [cytosol] + L-lactate [extracellular] => butyrate [extracellular] + L-lactate [cytosol]. (reversible), encoded by SLC16A8 or SLC16A6 or SLC16A7 or SLC16A3 or SLC16A1 or SLC16A4 or SLC16A5.
- butyrate [extracellular] + propanoate [cytosol] => butyrate [cytosol] + propanoate [extracellular]. (reversible), encoded by SLC16A8 or SLC16A6 or SLC16A7 or SLC16A3 or SLC16A1 or SLC16A4 or SLC16A5.
- butyrate [cytosol] + retinoate [extracellular] => butyrate [extracellular] + retinoate [cytosol]. Major Facilitator (Mfs) Tcdb:2.A.1.13.1 (reversible), encoded by SLC16A1.
- butyrate [extracellular] + retinoate [cytosol] => butyrate [cytosol] + retinoate [extracellular]. (reversible), encoded by SLC16A8 or SLC16A6 or SLC16A7 or SLC16A3 or SLC16A1 or SLC16A4 or SLC16A5.
- butyrate [cytosol] + H+ [cytosol] => butyrate [extracellular] + H+ [extracellular]. Butyrate Transport via Proton Symport, Reversible (reversible), encoded by SLC16A1.
- butyrate [extracellular] + L-lactate [cytosol] => butyrate [cytosol] + L-lactate [extracellular]. Major Facilitator (Mfs) Tcdb:2.A.1.13.1 (reversible), encoded by SLC16A1.
- butyrate => pmet_HMR_0155_REV in the cytosol. (reversible) (arm), encoded by SLC27A6 or FABP3 or SLC27A1 or CD36 or SLC27A3 or FABP2 or FABP1 or FABP7 or FABP5 or SLC27A4 or FABP6 or FABP4 or FABP9.
- L-lactate [extracellular] + retinoate [cytosol] => L-lactate [cytosol] + retinoate [extracellular]. Major Facilitator (Mfs) Tcdb:2.A.1.13.1, encoded by SLC16A1.
- L-lactate [cytosol] + propanoate [extracellular] => L-lactate [extracellular] + propanoate [cytosol]. HMR_6042, encoded by SLC16A8 or SLC16A6 or SLC16A7 or SLC16A3 or SLC16A1 or SLC16A4 or SLC16A5.
- L-lactate [extracellular] + pyruvate [cytosol] => L-lactate [cytosol] + pyruvate [extracellular]. (reversible), encoded by SLC16A8 or SLC16A6 or SLC16A7 or SLC16A3 or SLC16A1 or SLC16A4 or SLC16A5.
- L-lactate [cytosol] + retinoate [extracellular] => L-lactate [extracellular] + retinoate [cytosol]. HMR_6049, encoded by SLC16A8 or SLC16A6 or SLC16A7 or SLC16A3 or SLC16A1 or SLC16A4 or SLC16A5.
- formate [cytosol] + L-lactate [extracellular] => formate [extracellular] + L-lactate [cytosol]. (reversible), encoded by SLC16A8 or SLC16A6 or SLC16A7 or SLC16A3 or SLC16A1 or SLC16A4 or SLC16A5.
- formate [extracellular] + propanoate [cytosol] => formate [cytosol] + propanoate [extracellular]. Major Facilitator (Mfs) Tcdb:2.A.1.13.1, encoded by SLC16A1.
- formate [cytosol] + retinoate [extracellular] => formate [extracellular] + retinoate [cytosol]. HMR_6040, encoded by SLC16A8 or SLC16A6 or SLC16A7 or SLC16A3 or SLC16A1 or SLC16A4 or SLC16A5.
- formate [extracellular] + retinoate [cytosol] => formate [cytosol] + retinoate [extracellular]. Major Facilitator (Mfs) Tcdb:2.A.1.13.1, encoded by SLC16A1.
- chloride [extracellular] + 2 formate [cytosol] => chloride [cytosol] + 2 formate [extracellular]. HMR_6529, encoded by SLC26A4.
- formate [extracellular] + propanoate [cytosol] => formate [cytosol] + propanoate [extracellular]. (reversible), encoded by SLC16A8 or SLC16A6 or SLC16A7 or SLC16A3 or SLC16A1 or SLC16A4 or SLC16A5.
- 2 chloride [extracellular] + formate [cytosol] => 2 chloride [cytosol] + formate [extracellular]. HMR_8670, encoded by SLC26A6.
- formate [extracellular] + retinoate [cytosol] => formate [cytosol] + retinoate [extracellular]. (reversible), encoded by SLC16A8 or SLC16A6 or SLC16A7 or SLC16A3 or SLC16A1 or SLC16A4 or SLC16A5.
- formate [cytosol] + propanoate [extracellular] => formate [extracellular] + propanoate [cytosol]. Major Facilitator (Mfs) Tcdb:2.A.1.13.1 (reversible), encoded by SLC16A1.
- propanoate [cytosol] + pyruvate [extracellular] => propanoate [extracellular] + pyruvate [cytosol]. HMR_6017, encoded by SLC16A8 or SLC16A6 or SLC16A7 or SLC16A3 or SLC16A1 or SLC16A4 or SLC16A5.
- propanoate [extracellular] + retinoate [cytosol] => propanoate [cytosol] + retinoate [extracellular]. Major Facilitator (Mfs) Tcdb:2.A.1.13.1, encoded by SLC16A1.
- propanoate [cytosol] + retinoate [extracellular] => propanoate [extracellular] + retinoate [cytosol]. HMR_6044, encoded by SLC16A8 or SLC16A6 or SLC16A7 or SLC16A3 or SLC16A1 or SLC16A4 or SLC16A5.
- propanoate [extracellular] + pyruvate [cytosol] => propanoate [cytosol] + pyruvate [extracellular]. (reversible), encoded by SLC16A8 or SLC16A6 or SLC16A7 or SLC16A3 or SLC16A1 or SLC16A4 or SLC16A5.
- L-lactate [extracellular] + propanoate [cytosol] => L-lactate [cytosol] + propanoate [extracellular]. (reversible), encoded by SLC16A8 or SLC16A6 or SLC16A7 or SLC16A3 or SLC16A1 or SLC16A4 or SLC16A5.
- L-lactate [cytosol] + urate [extracellular] => L-lactate [extracellular] + urate [cytosol]. HMR 9622, encoded by SLC22A12.
- L-lactate [extracellular] + retinoate [cytosol] => L-lactate [cytosol] + retinoate [extracellular]. (reversible), encoded by SLC16A8 or SLC16A6 or SLC16A7 or SLC16A3 or SLC16A1 or SLC16A4 or SLC16A5.
- L-lactate [cytosol] + retinoate [extracellular] => L-lactate [extracellular] + retinoate [cytosol]. Major Facilitator (Mfs) Tcdb:2.A.1.13.1 (reversible), encoded by SLC16A1.
- pyruvate [extracellular] + retinoate [cytosol] => pyruvate [cytosol] + retinoate [extracellular]. (reversible), encoded by SLC16A8 or SLC16A6 or SLC16A7 or SLC16A3 or SLC16A1 or SLC16A4 or SLC16A5.
- pyruvate [cytosol] + retinoate [extracellular] => pyruvate [extracellular] + retinoate [cytosol]. Major Facilitator (Mfs) Tcdb:2.A.1.13.1 (reversible), encoded by SLC16A1.
- propanoate [extracellular] + retinoate [cytosol] => propanoate [cytosol] + retinoate [extracellular]. (reversible), encoded by SLC16A8 or SLC16A6 or SLC16A7 or SLC16A3 or SLC16A1 or SLC16A4 or SLC16A5.
- propanoate [cytosol] + retinoate [extracellular] => propanoate [extracellular] + retinoate [cytosol]. Major Facilitator (Mfs) Tcdb:2.A.1.13.1 (reversible), encoded by SLC16A1.
- formate [cytosol] + retinoate [extracellular] => formate [extracellular] + retinoate [cytosol]. Major Facilitator (Mfs) Tcdb:2.A.1.13.1 (reversible), encoded by SLC16A1.
- ATP [cytosol] + H2O [cytosol] + urate [cytosol] => ADP [cytosol] + Pi [cytosol] + urate [extracellular]. HMR_5446, encoded by ABCC4.
- urate [extracellular] => urate [cytosol]. HMR_9198, encoded by SLC2A9.
- ATP [cytosol] + H2O [cytosol] + urate [cytosol] => ADP [cytosol] + H+ [cytosol] + Pi [cytosol] + urate [extracellular]. ATP-Binding Cassette (ABC) Tcdb:3.A.1.208.7 (EC 2.3.1.86), encoded by ABCC4.
- butyrate => pmet_HMR_0155 in the extracellular. (arm), encoded by SLC27A6 or FABP3 or SLC27A1 or CD36 or SLC27A3 or FABP2 or FABP1 or FABP7 or FABP5 or SLC27A4 or FABP6 or FABP4 or FABP9.
- AKG [cytosol] + homovanillate [extracellular] => AKG [extracellular] + homovanillate [cytosol]. Transport of Homovanillate by Oat3 (reversible), encoded by SLC22A8.
- dehydroepiandrosterone sulfate [cytosol] => dehydroepiandrosterone sulfate [endoplasmic reticulum]. HMR_7951, no gene assigned.
- dehydroepiandrosterone sulfate [endoplasmic reticulum] => dehydroepiandrosterone sulfate [cytosol]. (reversible), no gene assigned.
- ATP [cytosol] + dehydroepiandrosterone sulfate [cytosol] + H2O [cytosol] => ADP [cytosol] + dehydroepiandrosterone sulfate [extracellular] + H+ [cytosol] + Pi [cytosol]. Dhea Transport by ABCa11, encoded by ABCC11.
- dehydroepiandrosterone sulfate [extracellular] + glutathionyl-leukotriene C4 [cytosol] + HCO3- [cytosol] => dehydroepiandrosterone sulfate [cytosol] + glutathionyl-leukotriene C4 [extracellular] + HCO3- [extracellular]. HMR_6133, encoded by SLCO1B1.
- dehydroepiandrosterone sulfate [cytosol] + glutathionyl-leukotriene C4 [extracellular] + HCO3- [extracellular] => dehydroepiandrosterone sulfate [extracellular] + glutathionyl-leukotriene C4 [cytosol] + HCO3- [cytosol]. (reversible), encoded by SLCO1B1.
- dehydroepiandrosterone sulfate [extracellular] + HCO3- [cytosol] + S-glutathionyl-2-4-dinitrobenzene [cytosol] => dehydroepiandrosterone sulfate [cytosol] + HCO3- [extracellular] + S-glutathionyl-2-4-dinitrobenzene [extracellular]. HMR_6134, encoded by SLCO1B1.
- dehydroepiandrosterone sulfate [cytosol] + HCO3- [extracellular] + S-glutathionyl-2-4-dinitrobenzene [extracellular] => dehydroepiandrosterone sulfate [extracellular] + HCO3- [cytosol] + S-glutathionyl-2-4-dinitrobenzene [cytosol]. (reversible), encoded by SLCO1B1.
- dehydroepiandrosterone sulfate [extracellular] + HCO3- [cytosol] + S-glutathionyl-ethacrynic acid [cytosol] => dehydroepiandrosterone sulfate [cytosol] + HCO3- [extracellular] + S-glutathionyl-ethacrynic acid [extracellular]. HMR_6135, encoded by SLCO1B1.
- dehydroepiandrosterone sulfate [cytosol] + HCO3- [extracellular] + S-glutathionyl-ethacrynic acid [extracellular] => dehydroepiandrosterone sulfate [extracellular] + HCO3- [cytosol] + S-glutathionyl-ethacrynic acid [cytosol]. (reversible), encoded by SLCO1B1.
- dehydroepiandrosterone sulfate [extracellular] => dehydroepiandrosterone sulfate [cytosol]. HMR_6249, encoded by ABCC11 or SLCO2B1.
- dehydroepiandrosterone sulfate [extracellular] + HCO3- [cytosol] => dehydroepiandrosterone sulfate [cytosol] + HCO3- [extracellular]. HMR_8847, encoded by SLCO1A2 or SLCO1B3 or SLCO1B1 or SLCO2B1.
- HCO3- [extracellular] + prostaglandin E2 [cytosol] + S-glutathionyl-2-4-dinitrobenzene [extracellular] => HCO3- [cytosol] + prostaglandin E2 [extracellular] + S-glutathionyl-2-4-dinitrobenzene [cytosol]. (reversible), encoded by SLCO1A2.
- HCO3- [cytosol] + leukotriene C4 [extracellular] + S-glutathionyl-2-4-dinitrobenzene [cytosol] => HCO3- [extracellular] + leukotriene C4 [cytosol] + S-glutathionyl-2-4-dinitrobenzene [extracellular]. HMR_6127, encoded by SLCO1B1.
- HCO3- [extracellular] + prostaglandin E2 [cytosol] + S-glutathionyl-ethacrynic acid [extracellular] => HCO3- [cytosol] + prostaglandin E2 [extracellular] + S-glutathionyl-ethacrynic acid [cytosol]. (reversible), encoded by SLCO1A2.
- HCO3- [cytosol] + leukotriene C4 [extracellular] + S-glutathionyl-ethacrynic acid [cytosol] => HCO3- [extracellular] + leukotriene C4 [cytosol] + S-glutathionyl-ethacrynic acid [extracellular]. HMR_6128, encoded by SLCO1B1.
- glutathionyl-leukotriene C4 [extracellular] + HCO3- [extracellular] + leukotriene C4 [cytosol] => glutathionyl-leukotriene C4 [cytosol] + HCO3- [cytosol] + leukotriene C4 [extracellular]. (reversible), encoded by SLCO1B1.
- glutathionyl-leukotriene C4 [cytosol] + HCO3- [cytosol] + LTD4 [extracellular] => glutathionyl-leukotriene C4 [extracellular] + HCO3- [extracellular] + LTD4 [cytosol]. HMR_6139, encoded by SLCO1B1.
- glutathionyl-leukotriene C4 [extracellular] + HCO3- [extracellular] + LTD4 [cytosol] => glutathionyl-leukotriene C4 [cytosol] + HCO3- [cytosol] + LTD4 [extracellular]. (reversible), encoded by SLCO1B1.
- glutathionyl-leukotriene C4 [cytosol] + HCO3- [cytosol] + thromboxane B2 [extracellular] => glutathionyl-leukotriene C4 [extracellular] + HCO3- [extracellular] + thromboxane B2 [cytosol]. HMR_6145, encoded by SLCO1B1.
- glutathionyl-leukotriene C4 [extracellular] + HCO3- [extracellular] + thromboxane B2 [cytosol] => glutathionyl-leukotriene C4 [cytosol] + HCO3- [cytosol] + thromboxane B2 [extracellular]. (reversible), encoded by SLCO1B1.
- glutathionyl-leukotriene C4 [cytosol] + HCO3- [cytosol] + leukotriene A4 [extracellular] => glutathionyl-leukotriene C4 [extracellular] + HCO3- [extracellular] + leukotriene A4 [cytosol]. HMR_6148, encoded by SLCO1B1.
- glutathionyl-leukotriene C4 [extracellular] + HCO3- [extracellular] + leukotriene A4 [cytosol] => glutathionyl-leukotriene C4 [cytosol] + HCO3- [cytosol] + leukotriene A4 [extracellular]. (reversible), encoded by SLCO1B1.
- glutathionyl-leukotriene C4 [cytosol] + HCO3- [cytosol] + leukotriene B4 [extracellular] => glutathionyl-leukotriene C4 [extracellular] + HCO3- [extracellular] + leukotriene B4 [cytosol]. HMR_6151, encoded by SLCO1B1.
- glutathionyl-leukotriene C4 [extracellular] + HCO3- [extracellular] + leukotriene B4 [cytosol] => glutathionyl-leukotriene C4 [cytosol] + HCO3- [cytosol] + leukotriene B4 [extracellular]. (reversible), encoded by SLCO1B1.
- glutathionyl-leukotriene C4 [cytosol] + HCO3- [cytosol] + leukotriene E4 [extracellular] => glutathionyl-leukotriene C4 [extracellular] + HCO3- [extracellular] + leukotriene E4 [cytosol]. HMR_6154, encoded by SLCO1B1.
- glutathionyl-leukotriene C4 [extracellular] + HCO3- [extracellular] + leukotriene E4 [cytosol] => glutathionyl-leukotriene C4 [cytosol] + HCO3- [cytosol] + leukotriene E4 [extracellular]. (reversible), encoded by SLCO1B1.
- glutathionyl-leukotriene C4 [cytosol] + HCO3- [cytosol] + leukotriene F4 [extracellular] => glutathionyl-leukotriene C4 [extracellular] + HCO3- [extracellular] + leukotriene F4 [cytosol]. HMR_6157, encoded by SLCO1B1.
- glutathionyl-leukotriene C4 [extracellular] + HCO3- [extracellular] + leukotriene F4 [cytosol] => glutathionyl-leukotriene C4 [cytosol] + HCO3- [cytosol] + leukotriene F4 [extracellular]. (reversible), encoded by SLCO1B1.
- glutathionyl-leukotriene C4 [cytosol] + HCO3- [cytosol] + prostaglandin A1 [extracellular] => glutathionyl-leukotriene C4 [extracellular] + HCO3- [extracellular] + prostaglandin A1 [cytosol]. HMR_6163, encoded by SLCO1B1.
- glutathionyl-leukotriene C4 [extracellular] + HCO3- [extracellular] + prostaglandin A1 [cytosol] => glutathionyl-leukotriene C4 [cytosol] + HCO3- [cytosol] + prostaglandin A1 [extracellular]. (reversible), encoded by SLCO1B1.
- glutathionyl-leukotriene C4 [cytosol] + HCO3- [cytosol] + prostaglandin A2 [extracellular] => glutathionyl-leukotriene C4 [extracellular] + HCO3- [extracellular] + prostaglandin A2 [cytosol]. HMR_6166, encoded by SLCO1B1.
- glutathionyl-leukotriene C4 [extracellular] + HCO3- [extracellular] + prostaglandin A2 [cytosol] => glutathionyl-leukotriene C4 [cytosol] + HCO3- [cytosol] + prostaglandin A2 [extracellular]. (reversible), encoded by SLCO1B1.
- glutathionyl-leukotriene C4 [cytosol] + HCO3- [cytosol] + prostaglandin B1 [extracellular] => glutathionyl-leukotriene C4 [extracellular] + HCO3- [extracellular] + prostaglandin B1 [cytosol]. HMR_6169, encoded by SLCO1B1.
- glutathionyl-leukotriene C4 [extracellular] + HCO3- [extracellular] + prostaglandin B1 [cytosol] => glutathionyl-leukotriene C4 [cytosol] + HCO3- [cytosol] + prostaglandin B1 [extracellular]. (reversible), encoded by SLCO1B1.
- glutathionyl-leukotriene C4 [cytosol] + HCO3- [cytosol] + prostaglandin B2 [extracellular] => glutathionyl-leukotriene C4 [extracellular] + HCO3- [extracellular] + prostaglandin B2 [cytosol]. HMR_6172, encoded by SLCO1B1.
- glutathionyl-leukotriene C4 [extracellular] + HCO3- [extracellular] + prostaglandin B2 [cytosol] => glutathionyl-leukotriene C4 [cytosol] + HCO3- [cytosol] + prostaglandin B2 [extracellular]. (reversible), encoded by SLCO1B1.
- glutathionyl-leukotriene C4 [cytosol] + HCO3- [cytosol] + prostaglandin C1 [extracellular] => glutathionyl-leukotriene C4 [extracellular] + HCO3- [extracellular] + prostaglandin C1 [cytosol]. HMR_6175, encoded by SLCO1B1.
- glutathionyl-leukotriene C4 [extracellular] + HCO3- [extracellular] + prostaglandin C1 [cytosol] => glutathionyl-leukotriene C4 [cytosol] + HCO3- [cytosol] + prostaglandin C1 [extracellular]. (reversible), encoded by SLCO1B1.
- glutathionyl-leukotriene C4 [cytosol] + HCO3- [cytosol] + prostaglandin C2 [extracellular] => glutathionyl-leukotriene C4 [extracellular] + HCO3- [extracellular] + prostaglandin C2 [cytosol]. HMR_6178, encoded by SLCO1B1.
- glutathionyl-leukotriene C4 [extracellular] + HCO3- [extracellular] + prostaglandin C2 [cytosol] => glutathionyl-leukotriene C4 [cytosol] + HCO3- [cytosol] + prostaglandin C2 [extracellular]. (reversible), encoded by SLCO1B1.
- glutathionyl-leukotriene C4 [cytosol] + HCO3- [cytosol] + prostaglandin D1 [extracellular] => glutathionyl-leukotriene C4 [extracellular] + HCO3- [extracellular] + prostaglandin D1 [cytosol]. HMR_6181, encoded by SLCO1B1.
- glutathionyl-leukotriene C4 [extracellular] + HCO3- [extracellular] + prostaglandin D1 [cytosol] => glutathionyl-leukotriene C4 [cytosol] + HCO3- [cytosol] + prostaglandin D1 [extracellular]. (reversible), encoded by SLCO1B1.
- glutathionyl-leukotriene C4 [cytosol] + HCO3- [cytosol] + prostaglandin D2 [extracellular] => glutathionyl-leukotriene C4 [extracellular] + HCO3- [extracellular] + prostaglandin D2 [cytosol]. HMR_6184, encoded by SLCO1B1.
- glutathionyl-leukotriene C4 [extracellular] + HCO3- [extracellular] + prostaglandin D2 [cytosol] => glutathionyl-leukotriene C4 [cytosol] + HCO3- [cytosol] + prostaglandin D2 [extracellular]. (reversible), encoded by SLCO1B1.
- glutathionyl-leukotriene C4 [cytosol] + HCO3- [cytosol] + prostaglandin D3 [extracellular] => glutathionyl-leukotriene C4 [extracellular] + HCO3- [extracellular] + prostaglandin D3 [cytosol]. HMR_6187, encoded by SLCO1B1.
- glutathionyl-leukotriene C4 [extracellular] + HCO3- [extracellular] + prostaglandin D3 [cytosol] => glutathionyl-leukotriene C4 [cytosol] + HCO3- [cytosol] + prostaglandin D3 [extracellular]. (reversible), encoded by SLCO1B1.
- glutathionyl-leukotriene C4 [cytosol] + HCO3- [cytosol] + prostaglandin E1 [extracellular] => glutathionyl-leukotriene C4 [extracellular] + HCO3- [extracellular] + prostaglandin E1 [cytosol]. HMR_6190, encoded by SLCO1B1.
- glutathionyl-leukotriene C4 [extracellular] + HCO3- [extracellular] + prostaglandin E1 [cytosol] => glutathionyl-leukotriene C4 [cytosol] + HCO3- [cytosol] + prostaglandin E1 [extracellular]. (reversible), encoded by SLCO1B1.
- glutathionyl-leukotriene C4 [cytosol] + HCO3- [cytosol] + prostaglandin E3 [extracellular] => glutathionyl-leukotriene C4 [extracellular] + HCO3- [extracellular] + prostaglandin E3 [cytosol]. HMR_6193, encoded by SLCO1B1.
- glutathionyl-leukotriene C4 [extracellular] + HCO3- [extracellular] + prostaglandin E3 [cytosol] => glutathionyl-leukotriene C4 [cytosol] + HCO3- [cytosol] + prostaglandin E3 [extracellular]. (reversible), encoded by SLCO1B1.
- glutathionyl-leukotriene C4 [cytosol] + HCO3- [cytosol] + prostaglandin F1alpha [extracellular] => glutathionyl-leukotriene C4 [extracellular] + HCO3- [extracellular] + prostaglandin F1alpha [cytosol]. HMR_6196, encoded by SLCO1B1.
- glutathionyl-leukotriene C4 [extracellular] + HCO3- [extracellular] + prostaglandin F1alpha [cytosol] => glutathionyl-leukotriene C4 [cytosol] + HCO3- [cytosol] + prostaglandin F1alpha [extracellular]. (reversible), encoded by SLCO1B1.
- glutathionyl-leukotriene C4 [cytosol] + HCO3- [cytosol] + prostaglandin F2alpha [extracellular] => glutathionyl-leukotriene C4 [extracellular] + HCO3- [extracellular] + prostaglandin F2alpha [cytosol]. HMR_6199, encoded by SLCO1B1.
- glutathionyl-leukotriene C4 [extracellular] + HCO3- [extracellular] + prostaglandin F2alpha [cytosol] => glutathionyl-leukotriene C4 [cytosol] + HCO3- [cytosol] + prostaglandin F2alpha [extracellular]. (reversible), encoded by SLCO1B1.
- glutathionyl-leukotriene C4 [cytosol] + HCO3- [cytosol] + prostaglandin F2beta [extracellular] => glutathionyl-leukotriene C4 [extracellular] + HCO3- [extracellular] + prostaglandin F2beta [cytosol]. HMR_6202, encoded by SLCO1B1.
- glutathionyl-leukotriene C4 [extracellular] + HCO3- [extracellular] + prostaglandin F2beta [cytosol] => glutathionyl-leukotriene C4 [cytosol] + HCO3- [cytosol] + prostaglandin F2beta [extracellular]. (reversible), encoded by SLCO1B1.
- glutathionyl-leukotriene C4 [cytosol] + HCO3- [cytosol] + prostaglandin G2 [extracellular] => glutathionyl-leukotriene C4 [extracellular] + HCO3- [extracellular] + prostaglandin G2 [cytosol]. HMR_6205, encoded by SLCO1B1.
- glutathionyl-leukotriene C4 [extracellular] + HCO3- [extracellular] + prostaglandin G2 [cytosol] => glutathionyl-leukotriene C4 [cytosol] + HCO3- [cytosol] + prostaglandin G2 [extracellular]. (reversible), encoded by SLCO1B1.
- glutathionyl-leukotriene C4 [cytosol] + HCO3- [cytosol] + prostaglandin H2 [extracellular] => glutathionyl-leukotriene C4 [extracellular] + HCO3- [extracellular] + prostaglandin H2 [cytosol]. HMR_6208, encoded by SLCO1B1.
- glutathionyl-leukotriene C4 [extracellular] + HCO3- [extracellular] + prostaglandin H2 [cytosol] => glutathionyl-leukotriene C4 [cytosol] + HCO3- [cytosol] + prostaglandin H2 [extracellular]. (reversible), encoded by SLCO1B1.
- glutathionyl-leukotriene C4 [cytosol] + HCO3- [cytosol] + prostaglandin I2 [extracellular] => glutathionyl-leukotriene C4 [extracellular] + HCO3- [extracellular] + prostaglandin I2 [cytosol]. HMR_6211, encoded by SLCO1B1.
- glutathionyl-leukotriene C4 [extracellular] + HCO3- [extracellular] + prostaglandin I2 [cytosol] => glutathionyl-leukotriene C4 [cytosol] + HCO3- [cytosol] + prostaglandin I2 [extracellular]. (reversible), encoded by SLCO1B1.
- ATP [cytosol] + glutathionyl-leukotriene C4 [cytosol] + H2O [cytosol] => ADP [cytosol] + glutathionyl-leukotriene C4 [extracellular] + H+ [cytosol] + Pi [cytosol]. ATP-Binding Cassette (ABC) Tcdb:3.A.1.208.15 (EC 2.3.1.86), encoded by ABCC5.
- glutathionyl-leukotriene C4 [cytosol] + HCO3- [cytosol] + Chenodeoxycholate [extracellular] => glutathionyl-leukotriene C4 [extracellular] + HCO3- [extracellular] + Chenodeoxycholate [cytosol]. Resistance-Nodulation-Cell Division (Rnd) Tcdb:2.A.60.1.14, encoded by SLCO1A2.
- ATP [cytosol] + H2O [cytosol] + Chenodeoxycholate [cytosol] => ADP [cytosol] + H+ [cytosol] + Pi [cytosol] + Chenodeoxycholate [extracellular]. ATP-Binding Cassette (ABC) Tcdb:3.A.1.208.2, encoded by ABCC2.
- 2 Na+ [extracellular] + Chenodeoxycholate [extracellular] => 2 Na+ [cytosol] + Chenodeoxycholate [cytosol]. Glycoside-Pentoside-Hexuronide (Gph):Cation Symporter Tcdb:2.A.28.1.1, encoded by SLC10A1.
- PAPS [cytosol] + Chenodeoxycholate [cytosol] + 0.0103811 prot_Q06520 [extracellular] => H+ [cytosol] + PAP [cytosol] + sulfochenodeoxycholate [cytosol]. Formation of Sulfochenodeoxycholate (No1), encoded by SULT2A1.
- ATP [cytosol] + H2O [cytosol] + sulfochenodeoxycholate [cytosol] => ADP [cytosol] + H+ [cytosol] + Pi [cytosol] + sulfochenodeoxycholate [extracellular]. Transport of Bile Acid, Sulfochenodeoxycholate, Active Transport, encoded by ABCC2 or ABCC3 or ABCC4 or ABCG2.
- 2 Na+ [extracellular] + sulfochenodeoxycholate [extracellular] => 2 Na+ [cytosol] + sulfochenodeoxycholate [cytosol]. HMR_5439, encoded by SLC10A1.
- HCO3- [extracellular] + sulfochenodeoxycholate [cytosol] => HCO3- [cytosol] + sulfochenodeoxycholate [extracellular]. Chenodeoxycholic acid 3-sulfate transport via bicarbonate countertransport (reversible), encoded by SLCO1B3 or SLCO1B1.
- HCO3- [cytosol] + LTD4 [extracellular] + S-glutathionyl-2-4-dinitrobenzene [cytosol] => HCO3- [extracellular] + LTD4 [cytosol] + S-glutathionyl-2-4-dinitrobenzene [extracellular]. HMR_6140, encoded by SLCO1B1.
- HCO3- [extracellular] + leukotriene C4 [cytosol] + S-glutathionyl-2-4-dinitrobenzene [extracellular] => HCO3- [cytosol] + leukotriene C4 [extracellular] + S-glutathionyl-2-4-dinitrobenzene [cytosol]. (reversible), encoded by SLCO1B1.
- HCO3- [cytosol] + LTD4 [extracellular] + S-glutathionyl-ethacrynic acid [cytosol] => HCO3- [extracellular] + LTD4 [cytosol] + S-glutathionyl-ethacrynic acid [extracellular]. HMR_6141, encoded by SLCO1B1.
- HCO3- [extracellular] + leukotriene C4 [cytosol] + S-glutathionyl-ethacrynic acid [extracellular] => HCO3- [cytosol] + leukotriene C4 [extracellular] + S-glutathionyl-ethacrynic acid [cytosol]. (reversible), encoded by SLCO1B1.
- HCO3- [cytosol] + S-glutathionyl-2-4-dinitrobenzene [cytosol] + thromboxane B2 [extracellular] => HCO3- [extracellular] + S-glutathionyl-2-4-dinitrobenzene [extracellular] + thromboxane B2 [cytosol]. HMR_6146, encoded by SLCO1B1.
- HCO3- [extracellular] + LTD4 [cytosol] + S-glutathionyl-2-4-dinitrobenzene [extracellular] => HCO3- [cytosol] + LTD4 [extracellular] + S-glutathionyl-2-4-dinitrobenzene [cytosol]. (reversible), encoded by SLCO1B1.
- HCO3- [cytosol] + S-glutathionyl-ethacrynic acid [cytosol] + thromboxane B2 [extracellular] => HCO3- [extracellular] + S-glutathionyl-ethacrynic acid [extracellular] + thromboxane B2 [cytosol]. HMR_6147, encoded by SLCO1B1.
- HCO3- [extracellular] + LTD4 [cytosol] + S-glutathionyl-ethacrynic acid [extracellular] => HCO3- [cytosol] + LTD4 [extracellular] + S-glutathionyl-ethacrynic acid [cytosol]. (reversible), encoded by SLCO1B1.
- HCO3- [cytosol] + leukotriene A4 [extracellular] + S-glutathionyl-2-4-dinitrobenzene [cytosol] => HCO3- [extracellular] + leukotriene A4 [cytosol] + S-glutathionyl-2-4-dinitrobenzene [extracellular]. HMR_6149, encoded by SLCO1B1.
- HCO3- [extracellular] + S-glutathionyl-2-4-dinitrobenzene [extracellular] + thromboxane B2 [cytosol] => HCO3- [cytosol] + S-glutathionyl-2-4-dinitrobenzene [cytosol] + thromboxane B2 [extracellular]. (reversible), encoded by SLCO1B1.

Subsystem: Transport, extracellular